Pathway: Tyrosine metabolism - Rhizobium leguminosarum bv. trifolii WSM2304
KEGG pathway rlt00350
Organism: Rhizobium leguminosarum bv. trifolii WSM2304 (Prokaryotes > Bacteria > Alphaproteobacteria > Rhizobium)
Genes are placed on KEGG's reference pathway by orthology. The organism may not use every step.
Only part of this genome's gene assignments is listed here.
Class: Metabolism > Amino acid metabolism

## Tyrosine degradation, tyrosine => homogentisate (module M00044, complete in this genome)
(1) L-Tyrosine <=> 3-(4-Hydroxyphenyl)pyruvate. L-Tyrosine + 2-Oxoglutarate <=> 3-(4-Hydroxyphenyl)pyruvate + L-Glutamate (R00734, EC 2.6.1.1, 2.6.1.57, 2.6.1.9). Catalysed by aspartate aminotransferase: Rleg2_2736, Rleg2_4551; histidinol-phosphate aminotransferase: Rleg2_0967, Rleg2_3580, Rleg2_3830; aromatic-amino-acid transaminase: Rleg2_5386.
(2) 3-(4-Hydroxyphenyl)pyruvate => Homogentisate. 3-(4-Hydroxyphenyl)pyruvate + Oxygen <=> Homogentisate + CO2 (R02521, EC 1.13.11.27). Catalysed by 4-hydroxyphenylpyruvate dioxygenase: Rleg2_1406.
(3) Homogentisate => 4-Maleylacetoacetate. Homogentisate + Oxygen <=> 4-Maleylacetoacetate (R02519, EC 1.13.11.5). Catalysed by homogentisate 1,2-dioxygenase: Rleg2_1407.
(4) 4-Maleylacetoacetate <=> 4-Fumarylacetoacetate (R03181, EC 5.2.1.2). Catalysed by maleylacetoacetate isomerase: Rleg2_1409, Rleg2_2048.
(5) 4-Fumarylacetoacetate => Acetoacetate + Fumarate. Acetoacetate + Fumarate <=> 4-Fumarylacetoacetate + H2O (R01364, EC 3.7.1.2). Catalysed by fumarylacetoacetate (FAA) hydrolase: Rleg2_1408.

## Further reactions
- 2-Hydroxy-5-carboxymethylmuconate semialdehyde <=> 5-Carboxymethyl-2-hydroxymuconate. 2-Hydroxy-5-carboxymethylmuconate semialdehyde + NAD+ + H2O <=> 5-Carboxymethyl-2-hydroxymuconate + NADH + H+ (R04418, EC 1.2.1.60). Catalysed by 5-carboxymethyl-2-hydroxymuconic-semialdehyde dehydrogenase: Rleg2_4441.
- 5-Carboxymethyl-2-hydroxymuconate <=> 5-Carboxy-2-oxohept-3-enedioate (R04379, EC 5.3.3.10). Catalysed by 5-carboxymethyl-2-hydroxymuconate isomerase: Rleg2_3466, Rleg2_4440.
- Tyramine => 4-Hydroxyphenylacetaldehyde. Tyramine + H2O + Oxygen <=> 4-Hydroxyphenylacetaldehyde + Ammonia + Hydrogen peroxide (R02382, EC 1.4.3.4). Catalysed by monoamine oxidase: Rleg2_5659.
- 3-Fumarylpyruvate => Pyruvate + Fumarate. 3-Fumarylpyruvate + H2O <=> Fumarate + Pyruvate (R01085, EC 3.7.1.20). Catalysed by fumarylpyruvate hydrolase: Rleg2_2376.
- 4-Hydroxyphenylacetate => 3,4-Dihydroxyphenylacetate. 4-Hydroxyphenylacetate + Oxygen + NADH + H+ <=> 3,4-Dihydroxyphenylacetate + NAD+ + H2O (R02698, EC 1.14.14.9). Catalysed by 4-hydroxyphenylacetate 3-monooxygenase: Rleg2_4429.
- 4-Hydroxyphenylacetaldehyde => 4-Hydroxyphenylethanol. 4-Hydroxyphenylethanol + NAD+ <=> 4-Hydroxyphenylacetaldehyde + NADH + H+ (R04304, EC 1.1.1.90). Catalysed by aryl-alcohol dehydrogenase: Rleg2_4902.
- 2-Hydroxyhepta-2,4-dienedioate => 2,4-Dihydroxyhept-2-enedioate. 2-Hydroxyhepta-2,4-dienedioate + H2O <=> 2,4-Dihydroxyhept-2-enedioate (R06897, EC 4.2.1.-). Catalysed by 2-oxo-hept-3-ene-1,7-dioate hydratase: Rleg2_4445.
- 2,4-Dihydroxyhept-2-enedioate => Succinate semialdehyde. Succinate semialdehyde + Pyruvate <=> 2,4-Dihydroxyhept-2-enedioate (R01647, EC 4.1.2.52). Catalysed by 4-hydroxy-2-oxoheptanedioate aldolase: Rleg2_3456, Rleg2_4446, Rleg2_5787.
- Succinate semialdehyde => Succinate. Succinate semialdehyde + NAD+ + H2O <=> Succinate + NADH + H+ (R00713, EC 1.2.1.16). Catalysed by succinate-semialdehyde dehydrogenase / glutarate-semialdehyde dehydrogenase: Rleg2_4025, Rleg2_4416, Rleg2_4443, Rleg2_4998, Rleg2_5593, Rleg2_6301, Rleg2_6345.
- Succinate semialdehyde => Succinate. Succinate semialdehyde + NADP+ + H2O <=> Succinate + NADPH + H+ (R00714, EC 1.2.1.16, 1.2.1.79). Catalysed by succinate-semialdehyde dehydrogenase / glutarate-semialdehyde dehydrogenase: Rleg2_4025, Rleg2_4416, Rleg2_4443, Rleg2_4998, Rleg2_5593, Rleg2_6301, Rleg2_6345.
- 2-Oxohept-3-enedioate => 2,4-Dihydroxyhept-2-enedioate. 2-Oxohept-3-enedioate + H2O <=> 2,4-Dihydroxyhept-2-enedioate (R04132, EC 4.2.1.-). Catalysed by 2-oxo-hept-3-ene-1,7-dioate hydratase: Rleg2_4445.
- Dopamine => 3,4-Dihydroxyphenylacetaldehyde. Dopamine + H2O + Oxygen <=> 3,4-Dihydroxyphenylacetaldehyde + Ammonia + Hydrogen peroxide (R04300, EC 1.4.3.4). Catalysed by monoamine oxidase: Rleg2_5659.
- 3-Methoxytyramine => 3-Methoxy-4-hydroxyphenylacetaldehyde. 3-Methoxytyramine + H2O + Oxygen <=> 3-Methoxy-4-hydroxyphenylacetaldehyde + Hydrogen peroxide + Ammonia (R04890, EC 1.4.3.4). Catalysed by monoamine oxidase: Rleg2_5659.
- L-Noradrenaline => 3,4-Dihydroxymandelaldehyde. L-Noradrenaline + H2O + Oxygen <=> 3,4-Dihydroxymandelaldehyde + Ammonia + Hydrogen peroxide (R02532, EC 1.4.3.4). Catalysed by monoamine oxidase: Rleg2_5659.
- L-Normetanephrine => 3-Methoxy-4-hydroxyphenylglycolaldehyde. L-Normetanephrine + H2O + Oxygen <=> 3-Methoxy-4-hydroxyphenylglycolaldehyde + Ammonia + Hydrogen peroxide (R04893, EC 1.4.3.4). Catalysed by monoamine oxidase: Rleg2_5659.
- L-Adrenaline => 3,4-Dihydroxymandelaldehyde. L-Adrenaline + H2O + Oxygen <=> 3,4-Dihydroxymandelaldehyde + Methylamine + Hydrogen peroxide (R02919, EC 1.4.3.4). Catalysed by monoamine oxidase: Rleg2_5659.
- L-Metanephrine => 3-Methoxy-4-hydroxyphenylglycolaldehyde. L-Metanephrine + H2O + Oxygen <=> 3-Methoxy-4-hydroxyphenylglycolaldehyde + Hydrogen peroxide + Methylamine (R04894, EC 1.4.3.4). Catalysed by monoamine oxidase: Rleg2_5659.
- 3-Hydroxyphenylacetate => 3,4-Dihydroxyphenylacetate. 3-Hydroxyphenylacetate + Oxygen + NADH + H+ <=> 3,4-Dihydroxyphenylacetate + NAD+ + H2O (R03299, EC 1.14.14.9). Catalysed by 4-hydroxyphenylacetate 3-monooxygenase: Rleg2_4429.
- 3,4-Dihydroxyphenylethyleneglycol <=> 3,4-Dihydroxymandelaldehyde. 3,4-Dihydroxyphenylethyleneglycol + NAD+ <=> 3,4-Dihydroxymandelaldehyde + NADH + H+ (R04880, EC 1.1.1.1). Catalysed by alcohol dehydrogenase: Rleg2_0831, Rleg2_2113; S-(hydroxymethyl)glutathione dehydrogenase / alcohol dehydrogenase: Rleg2_1875, Rleg2_4918, Rleg2_4957.

## Modules complete in this genome
- Tyrosine degradation, tyrosine => homogentisate (M00044)
